One subsystem of Path2Models BMID000000141214, a genome-scale metabolic model of Amoebophilus asiaticus (strain 5a2): 1 reaction and 1 gene.
The model assigns no subsystems; reactions are grouped by the KEGG pathway of their KEGG reaction, so a group may be only a fragment of its pathway. Arrows are two-way because the pipeline did not curate directions.

1. (S)-3-Hydroxybutanoyl-CoA hydro-lyase, EC 4.2.1.-, 4.2.1.116, 4.2.1.17, 4.2.1.55
   H2O + crotonoyl-CoA(4-) ⇌ (S)-3-hydroxybutanoyl-CoA(4-)  (intracellular)
   Genes: Aasi_0328

Subsystem: Aminobenzoate degradation